palmitate biosynthesis I (animals and fungi) in Escherichia albertii
Subsystem of Escherichia_albertii_Metacyc (JunGeng/Microbiota-D3), a genome-scale metabolic model of Escherichia albertii. It holds 14 reactions and 4 genes.

1. (R)-3-hydroxypalmitoyl-[acyl-carrier-protein]:NADP+ oxidoreductase;(R)-3-hydroxypalmitoyl-[acp] reductase, EC 2.3.1.86, 2.3.1.85, 1.1.1.100
   3-oxohexadecanoyl-acp + NADPH + H+ -> NADP+ + O-(S-3R-hydroxyhexadecanoylpantetheine-4'-phosphoryl)-L-serine residue  (system)
   Genes: WP_000843405.1

2. (R)-3-hydroxypalmitoyl-ACP dehydratase;3-hydroxypalmitoyl-[acp] dehydratase;(3R)-3-hydroxypalmitoyl-[acyl-carrier protein] dehydratase, EC 2.3.1.86, 2.3.1.85, 4.2.1.59
   O-(S-3R-hydroxyhexadecanoylpantetheine-4'-phosphoryl)-L-serine residue -> (2E)-Hexadecenoyl-[acp] + H2O  (system)
   Genes: fabZ [WP_000210739.1]
   Evidence: PMID 4881058

3. (R)-3-hydroxyhexanoyl-[acyl-carrier-protein]:NADP+ oxidoreductase;(R)-3-hydroxyhexanoyl-[acp] reductase, EC 2.3.1.86, 2.3.1.85, 1.1.1.100
   3-Oxohexanoyl-[acp] + NADPH + H+ -> NADP+ + D-3-Hydroxyhexanoyl-[acp]  (system)
   Genes: WP_000843405.1

4. (R)-3-hydroxyhexanoyl-[acp] dehydratase;(3R)-3-hydroxyhexanoyl-[acyl-carrier protein] dehydratase;(R)3-hydroxyhexanoyl-[acp]-[acyl-carrier protein]hydro-lyase (trans-hex-2-enoyl-[acyl-carrier-protein]-forming), EC 2.3.1.86, 2.3.1.85, 4.2.1.59
   D-3-Hydroxyhexanoyl-[acp] -> (2E)-Hexenoyl-[acp] + H2O  (system)
   Genes: fabZ [WP_000210739.1]

5. acetoacetyl-[acp] reductase;acetoacyl-[acp] reductase;acetoacetyl-[acyl-carrier-protein]:NADPH+ oxidoreductase;acetoacetyl-[acyl-carrier protein] reductase;3-oxoacyl-[acyl-carrier-protein] reductase, EC 2.3.1.86, 2.3.1.85, 1.1.1.100
   Acetoacetyl-ACP + NADPH + H+ -> Beta-3-hydroxybutyryl-ACPs + NADP+  (system)
   Genes: WP_000843405.1 or fabG [WP_001008531.1]

6. 3-hydroxyacyl-ACP dehydratase, mitochondrial;(3R)-3-hydroxybutanoyl-[acyl-carrier-protein] dehydrase;(R)-3-hydroxybutanoyl-[acyl-carrier protein] hydro-lyase;(R)-3-hydroxybutanoyl-[acp] dehydratase;(3R)-3-hydroxybutanoyl-[acyl-carrier protein] dehydratase, EC 2.3.1.86, 2.3.1.85, 4.2.1.59
   Beta-3-hydroxybutyryl-ACPs -> Crotonyl-ACPs + H2O  (system)
   Genes: fabZ [WP_000210739.1]

7. (R)-3-hydroxydodecanoyl-[acp] reductase;(R)-3-hydroxydodecanoyl-[acyl-carrier-protein]:NADP+ oxidoreductase, EC 2.3.1.86, 2.3.1.85, 1.1.1.100
   3-oxododecanoyl-acp + NADPH + H+ -> NADP+ + D-3-Hydroxydodecanoyl-[acp]  (system)
   Genes: WP_000843405.1

8. (3R)-3-hydroxydodecanoyl dehydratase;(R)-3-hydroxydodecanoyl-[acp] dehydratase;(3R)-3-hydroxydodecanoyl-[acyl-carrier protein] dehydratase;(R)3-hydroxydodecanoyl-[acp]-[acyl-carrier protein]hydro-lyase (trans-dodeca-2-enoyl-[acyl-carrier-protein]-forming), EC 2.3.1.86, 2.3.1.85, 4.2.1.59
   D-3-Hydroxydodecanoyl-[acp] -> (2E)-Dodecenoyl-[acp] + H2O  (system)
   Genes: fabZ [WP_000210739.1]

9. (R)-3-hydroxydecanoyl-[acp] reductase;(R)-3-hydroxydecanoyl-[acyl-carrier-protein]:NADP+ oxidoreductase, EC 2.3.1.86, 2.3.1.85, 1.1.1.100
   3-oxodecanoyl-acp + NADPH + H+ -> (R)-3-Hydroxydecanoyl-[acyl-carrier protein] + NADP+  (system)
   Genes: WP_000843405.1

10. (R)3-hydroxydecenoyl-[acp]-[acyl-carrier protein]hydro-lyase (trans-Delta2-decenoyl-[acyl-carrier-protein]-forming);(R)-3-hydroxydecanoyl-[acp] dehydratase;(3R)-3-hydroxydecanoyl-[acyl-carrier protein] dehydratase;3-hydroxydecanoyl-[acp] dehydrase;(3R)-3-hydroxydecanoyl-[acp] dehydratase;3-hydroxydecanoyl-[acyl-carrier-protein] dehydratase, EC 2.3.1.86, 2.3.1.85, 4.2.1.59
   (R)-3-Hydroxydecanoyl-[acyl-carrier protein] -> O-(S-2E-decenoylpantetheine-4'-phosphoryl)-L-serine residue + H2O  (system)
   Genes: fabZ [WP_000210739.1] or fabA [WP_002462364.1]

11. (R)-3-hydroxyoctanoyl-[acyl-carrier-protein]:NADP+ oxidoreductase;(R)-3-hydroxyoctanoyl-[acp] reductase, EC 2.3.1.86, 2.3.1.85, 1.1.1.100
   3-oxooctanoyl-acp + NADPH + H+ -> 3-Hydroxy-octanoyl-ACPs + NADP+  (system)
   Genes: WP_000843405.1

12. (R)3-hydroxyoctanoyl-[acp]-[acyl-carrier protein]hydro-lyase (trans-oct-2-enoyl-[acyl-carrier-protein]-forming);(3R)-3-hydroxyoctanoyl-[acyl-carrier protein] dehydratase;(R)-3-hydroxyoctanoyl-[acp]dehydratase;3-hydroxyoctanoyl-[acp] dehydratase;3-hydroxyoctanoyl-[acyl-carrier-protein] dehydratase, EC 2.3.1.86, 2.3.1.85, 4.2.1.59
   3-Hydroxy-octanoyl-ACPs -> (2E)-Octenoyl-[acp] + H2O  (system)
   Genes: fabZ [WP_000210739.1]

13. (R)-3-hydroxymyristoyl-[acp] reductase;(R)-3-hydroxymyristoyl-[acyl-carrier-protein]:NADP+ oxidoreductase, EC 2.3.1.86, 2.3.1.85, 1.1.1.100
   3-oxotetradecanoyl-acp + NADPH + H+ -> NADP+ + HMA  (system)
   Genes: WP_000843405.1

14. (3R)-3-hydroxymyristoyl-[acyl-carrier protein] dehydratase;(R)-3-hydroxymyristoyl-[acp] dehydratase;(R)3-hydroxymyristoyl-[acp]-[acyl-carrier protein]hydro-lyase (trans-tetradeca-2-enoyl-[acyl-carrier-protein]-forming), EC 2.3.1.86, 2.3.1.85, 4.2.1.59
   HMA -> (2E)-Tetradecenoyl-[acp] + H2O  (system)
   Genes: fabZ [WP_000210739.1]

Genes: WP_000843405.1, fabZ, fabA, fabG